One subsystem of Model Exported from COBRA Toolbox (hongzhonglu/yeast_GEM_multi_omics_analysis), a genome-scale metabolic model of Saccharomyces cerevisiae S288C: 25 reactions and 26 genes.

- ATP + L-alanine + tRNA(Ala) -> Ala-tRNA(Ala) + AMP + diphosphate in the cytoplasm. alanyl-tRNA synthetase, encoded by ALA1 [YOR335C].
- ATP + L-arginine + tRNA(Arg) -> AMP + Arg-tRNA(Arg) + diphosphate in the cytoplasm. arginyl-tRNA synthetase, encoded by YDR341C.
- ATP + L-asparagine + tRNA(Asn) -> AMP + Asn-tRNA(Asn) + diphosphate in the cytoplasm. Asparaginyl-tRNA synthetase, encoded by DED81 [YHR019C].
- ATP + L-aspartate + tRNA(Asp) -> AMP + Asp-tRNA(Asp) + diphosphate in the cytoplasm. Aspartyl-tRNA synthetase, encoded by DPS1 [YLL018C].
- ATP + L-cysteine + tRNA(Cys) -> AMP + Cys-tRNA(Cys) + diphosphate in the cytoplasm. cysteinyl-tRNA synthetase, encoded by CRS1 [YNL247W].
- ATP + L-glutamine + tRNA(Gln) -> AMP + diphosphate + Gln-tRNA(Gln) in the cytoplasm. glutaminyl-tRNA synthetase, encoded by GLN4 [YOR168W].
- ATP + L-glutamate + tRNA(Glu) -> AMP + diphosphate + Glu-tRNA(Glu) in the cytoplasm. glutamyl-tRNA synthetase, encoded by GUS1 [YGL245W].
- ATP + L-glutamate + tRNA(Glu) -> AMP + diphosphate + Glu-tRNA(Glu) in the cytoplasm. glutamyl-tRNA synthetase, encoded by MSE1 [YOL033W].
- ATP + L-glycine + tRNA(Gly) -> AMP + diphosphate + Gly-tRNA(Gly) in the cytoplasm. glycyl-tRNA synthetase, encoded by GRS1 [YBR121C] or GRS2 [YPR081C].
- ATP + L-histidine + tRNA(His) -> AMP + diphosphate + His-tRNA(His) in the cytoplasm. histidyl-tRNA synthetase, encoded by HTS1 [YPR033C].
- ATP + L-histidine + tRNA(His) -> AMP + diphosphate + His-tRNA(His) in the cytoplasm. histidyl-tRNA synthetase, encoded by HTS1 [YPR033C].
- ATP + L-isoleucine + tRNA(Ile) -> AMP + diphosphate + Ile-tRNA(Ile) in the cytoplasm. isoleucyl-tRNA synthetase, encoded by ILS1 [YBL076C].
- ATP + L-leucine + tRNA(Leu) -> AMP + diphosphate + Leu-tRNA(Leu) in the cytoplasm. leucyl-tRNA synthetase, encoded by CDC60 [YPL160W].
- ATP + L-lysine + tRNA(Lys) -> AMP + diphosphate + Lys-tRNA(Lys) in the cytoplasm. lysyl-tRNA synthetase, encoded by KRS1 [YDR037W].
- ATP + L-lysine + tRNA(Lys) -> AMP + diphosphate + Lys-tRNA(Lys) in the cytoplasm. lysyl-tRNA synthetase, encoded by MSK1 [YNL073W].
- ATP + L-methionine + tRNA(Met) -> AMP + diphosphate + Met-tRNA(Met) in the cytoplasm. methionyl-tRNA synthetase, encoded by MES1 [YGR264C].
- ATP + L-phenylalanine + tRNA(Phe) -> AMP + diphosphate + Phe-tRNA(Phe) in the cytoplasm. phenylalanyl-tRNA synthetase, encoded by FRS2 [YFL022C] and FRS1 [YLR060W].
- ATP + L-proline + tRNA(Pro) -> AMP + diphosphate + Pro-tRNA(Pro) in the cytoplasm. prolyl-tRNA synthetase, encoded by YHR020W. model.S(601,719) curated (PR #222)
- ATP + L-serine + tRNA(Ser) -> AMP + diphosphate + Ser-tRNA(Ser) in the cytoplasm. seryl-tRNA synthetase, encoded by SES1 [YDR023W] or DIA4 [YHR011W].
- ATP + L-threonine + tRNA(Thr) -> AMP + diphosphate + Thr-tRNA(Thr) in the cytoplasm. threonyl-tRNA synthetase, encoded by THS1 [YIL078W].
- ATP + L-threonine + tRNA(Thr) -> AMP + diphosphate + Thr-tRNA(Thr) in the cytoplasm. threonyl-tRNA synthetase, encoded by MST1 [YKL194C].
- ATP + L-tryptophan + tRNA(Trp) -> AMP + diphosphate + Trp-tRNA(Trp) in the cytoplasm. tryptophanyl-tRNA synthetase, encoded by WRS1 [YOL097C].
- ATP + L-tyrosine + tRNA(Tyr) -> AMP + diphosphate + Tyr-tRNA(Tyr) in the cytoplasm. tyrosyl-tRNA synthetase, encoded by TYS1 [YGR185C].
- ATP + L-valine + tRNA(Val) -> AMP + diphosphate + Val-tRNA(Val) in the cytoplasm. valyl-tRNA synthetase, encoded by VAS1 [YGR094W].
- ATP + L-valine + tRNA(Val) -> AMP + diphosphate + Val-tRNA(Val) in the cytoplasm. valyl-tRNA synthetase, encoded by VAS1 [YGR094W].

Subsystem: tRNA metabolism